One subsystem of Path2Models BMID000000142109, a genome-scale metabolic model of Bordetella pertussis (strain ATCC 9797 / DSM 5571 / NCTC 10739 / 18323): 9 reactions and 6 genes.
The model assigns no subsystems; reactions are grouped by the KEGG pathway of their KEGG reaction, so a group may be only a fragment of its pathway. Arrows are two-way because the pipeline did not curate directions.

1. ATP:FMN adenylyltransferase, EC 2.7.7.2
   H(+) + ATP + flavin mononucleotide <=> diphosphate(3-) + FAD  (intracellular)
   Genes: BN118_1616

2. GTP 7,8-8,9-dihydrolase (diphosphate-forming), EC 3.5.4.25
   3 H2O + GTP <=> 2 H(+) + diphosphate(3-) + formate + 2,5-diamino-4-hydroxy-6-(5-phosphonatoribosylamino)pyrimidine(3-)  (intracellular)
   Genes: BN118_0876

3. 2,5-Diamino-6-hydroxy-4-(5-phosphoribosylamino)-pyrimidine 2-aminohydrolase, EC 3.5.4.26
   H(+) + H2O + 2,5-diamino-4-hydroxy-6-(5-phosphonatoribosylamino)pyrimidine(3-) <=> NH4(+) + 5-amino-6-(5-phospho-D-ribosylamino)uracil  (intracellular)
   Genes: BN118_2859

4. 5-amino-6-(5-phosphoribitylamino)uracil:NADP+ 1'-oxidoreductase, EC 1.1.1.193
   H(+) + 5-amino-6-(5-phospho-D-ribosylamino)uracil + NADPH <=> 5-amino-6-(5-phospho-D-ribitylamino)uracil + NADP(+)  (intracellular)
   Genes: BN118_2859

5. D-ribulose 5-phosphate formate-lyase (L-3,4-dihydroxybutan-2-one 4-phosphate-forming), EC 4.1.99.12
   H(+) + 1-deoxy-L-glycero-tetrulose 4-phosphate + formate <=> D-ribulose 5-phosphate(2-)  (intracellular)
   Genes: BN118_0443 or BN118_0876

6. ATP:riboflavin 5'-phosphotransferase, EC 2.7.1.26
   H(+) + flavin mononucleotide + ADP <=> riboflavin + ATP  (intracellular)
   Genes: BN118_1616

7. 6,7-Dimethyl-8-(1-D-ribityl)lumazine:6,7-dimethyl-8-(1-D-ribityl)lumazine 2,3-butanediyltransferase, EC 2.5.1.9
   H(+) + riboflavin + 5-amino-6-(D-ribitylamino)uracil <=> H(+) + 2 6,7-dimethyl-8-(1-D-ribityl)lumazine  (intracellular)
   Genes: BN118_3099

8. 5-amino-6-(D-ribitylamino)uracil butanedionetransferase, EC 2.5.1.78, 2.5.1.9
   H(+) + 6,7-dimethyl-8-(1-D-ribityl)lumazine + 2 H2O + phosphate <=> H(+) + 1-deoxy-L-glycero-tetrulose 4-phosphate + 5-amino-6-(D-ribitylamino)uracil  (intracellular)
   Genes: BN118_0877

9. CTP:riboflavin 5'-phosphotransferase, EC 2.7.1.161
   H(+) + CDP + flavin mononucleotide <=> riboflavin + CTP(3-)  (intracellular)
   Genes: BN118_1616

Subsystem: Riboflavin metabolism